One subsystem of Carnobacterium_maltaromaticum_S41_bc36__testmultiplegenomes.RAST.fbamodel (TheMEMOLab/SalmonMicrobialGenomeAtlas_SMGA), a genome-scale metabolic model of Carnobacterium maltaromaticum: 21 reactions and 32 genes.
The model file names no subsystems; reactions are grouped by the subsystem or pathway that their identifiers have in BiGG, VMH, KEGG or MetaCyc, so a group may be only a fragment of its pathway.

reaction | equation | compartment | EC | gene rule | PMID
ATP:shikimate 3-phosphotransferase | ATP + Shikimate => ADP + H+ + 3-phosphoshikimate | cytosol_0 | 2.7.1.71 | Carnobacterium_maltaromaticum_S41_bc36__testmultiplegenomes.RAST.CDS.284 | -
Phosphoenolpyruvate 3 phosphoshikimate 5 O 1 carboxyvinyl transferase | Phosphoenolpyruvate + 3-phosphoshikimate <=> Phosphate + 5-O--1-Carboxyvinyl-3-phosphoshikimate | cytosol_0 | 2.5.1.19 | Carnobacterium_maltaromaticum_S41_bc36__testmultiplegenomes.RAST.CDS.282 or Carnobacterium_maltaromaticum_S41_bc36__testmultiplegenomes.RAST.CDS.281 or Carnobacterium_maltaromaticum_S41_bc36__testmultiplegenomes.RAST.CDS.283 | -
5 O 1 Carboxyvinyl 3 phosphoshikimate phosphate lyase chorismate forming | 5-O--1-Carboxyvinyl-3-phosphoshikimate => Phosphate + Chorismate | cytosol_0 | 4.2.3.5 | Carnobacterium_maltaromaticum_S41_bc36__testmultiplegenomes.RAST.CDS.279 or Carnobacterium_maltaromaticum_S41_bc36__testmultiplegenomes.RAST.CDS.278 | -
Chorismate pyruvate-lyase (amino-accepting) | L-Glutamine + Chorismate => Pyruvate + L-Glutamate + H+ + Anthranilate | cytosol_0 | 4.1.3.27 | Carnobacterium_maltaromaticum_S41_bc36__testmultiplegenomes.RAST.CDS.1923 and (Carnobacterium_maltaromaticum_S41_bc36__testmultiplegenomes.RAST.CDS.1924 or Carnobacterium_maltaromaticum_S41_bc36__testmultiplegenomes.RAST.CDS.1925) | -
N 5 Phospho D ribosylanthranilate pyrophosphate phosphoribosyl transferase | Anthranilate + PRPP => PPi + H+ + N-5-phosphoribosyl-anthranilate | cytosol_0 | 2.4.2.18 | Carnobacterium_maltaromaticum_S41_bc36__testmultiplegenomes.RAST.CDS.1922 | -
N-(5-Phospho-beta-D-ribosyl)anthranilate ketol-isomerase | N-5-phosphoribosyl-anthranilate <=> 1-(2-carboxyphenylamino)-1-deoxyribulose 5-phosphate | cytosol_0 | 5.3.1.24 | Carnobacterium_maltaromaticum_S41_bc36__testmultiplegenomes.RAST.CDS.1918 or Carnobacterium_maltaromaticum_S41_bc36__testmultiplegenomes.RAST.CDS.1919 | -
1 2 Carboxyphenylamino 1 deoxy D ribulose 5 phosphate carboxy lyasecyclizing | H+ + 1-(2-carboxyphenylamino)-1-deoxyribulose 5-phosphate => H2O + CO2 + Indoleglycerol phosphate | cytosol_0 | 4.1.1.48 | Carnobacterium_maltaromaticum_S41_bc36__testmultiplegenomes.RAST.CDS.1921 or Carnobacterium_maltaromaticum_S41_bc36__testmultiplegenomes.RAST.CDS.1920 | -
1S 2R 1 C indol 3 ylglycerol 3 phosphate D glyceraldehyde 3 phosphate lyase | Indoleglycerol phosphate <=> Glyceraldehyde3-phosphate + indol | cytosol_0 | 4.1.2.8, 4.2.1.20 | Carnobacterium_maltaromaticum_S41_bc36__testmultiplegenomes.RAST.CDS.1917 and (Carnobacterium_maltaromaticum_S41_bc36__testmultiplegenomes.RAST.CDS.1916 or Carnobacterium_maltaromaticum_S41_bc36__testmultiplegenomes.RAST.CDS.1915) | -
L serine hydro lyase adding indole L tryptophan forming | L-Serine + indol => H2O + L-Tryptophan | cytosol_0 | 4.2.1.122, 4.2.1.20 | Carnobacterium_maltaromaticum_S41_bc36__testmultiplegenomes.RAST.CDS.1917 and (Carnobacterium_maltaromaticum_S41_bc36__testmultiplegenomes.RAST.CDS.1915 or Carnobacterium_maltaromaticum_S41_bc36__testmultiplegenomes.RAST.CDS.1916) | -
Chorismate pyruvatemutase | Chorismate => Prephenate | cytosol_0 | 5.4.99.5 | Carnobacterium_maltaromaticum_S41_bc36__testmultiplegenomes.RAST.CDS.306 or Carnobacterium_maltaromaticum_S41_bc36__testmultiplegenomes.RAST.CDS.285 | -
Prephenate:NAD+ oxidoreductase(decarboxylating) | NAD + Prephenate => NADH + CO2 + p-hydroxyphenylpyruvate | cytosol_0 | 1.3.1.12 | (Carnobacterium_maltaromaticum_S41_bc36__testmultiplegenomes.RAST.CDS.3526 or Carnobacterium_maltaromaticum_S41_bc36__testmultiplegenomes.RAST.CDS.280 or Carnobacterium_maltaromaticum_S41_bc36__testmultiplegenomes.RAST.CDS.3011) or (Carnobacterium_maltaromaticum_S41_bc36__testmultiplegenomes.RAST.CDS.282 or Carnobacterium_maltaromaticum_S41_bc36__testmultiplegenomes.RAST.CDS.281 or Carnobacterium_maltaromaticum_S41_bc36__testmultiplegenomes.RAST.CDS.283) | -
Prephenate:NADP+ oxidoreductase(decarboxylating) | NADP + Prephenate => NADPH + CO2 + p-hydroxyphenylpyruvate | cytosol_0 | 1.3.1.13 | Carnobacterium_maltaromaticum_S41_bc36__testmultiplegenomes.RAST.CDS.3526 or Carnobacterium_maltaromaticum_S41_bc36__testmultiplegenomes.RAST.CDS.280 or Carnobacterium_maltaromaticum_S41_bc36__testmultiplegenomes.RAST.CDS.3011 | -
prephenate hydro lyase decarboxylating phenylpyruvate forming | H+ + Prephenate => H2O + CO2 + Phenylpyruvate | cytosol_0 | 4.2.1.51, 4.2.1.91 | Carnobacterium_maltaromaticum_S41_bc36__testmultiplegenomes.RAST.CDS.306 or Carnobacterium_maltaromaticum_S41_bc36__testmultiplegenomes.RAST.CDS.285 | -
chorismate pyruvate lyase amino accepting anthranilate forming | NH3 + Chorismate => H2O + Pyruvate + H+ + Anthranilate | cytosol_0 | 4.1.3.27 | (Carnobacterium_maltaromaticum_S41_bc36__testmultiplegenomes.RAST.CDS.1925 or Carnobacterium_maltaromaticum_S41_bc36__testmultiplegenomes.RAST.CDS.1924) and Carnobacterium_maltaromaticum_S41_bc36__testmultiplegenomes.RAST.CDS.1923 | -
Shikimate NADP plus 3 oxidoreductase | NADP + Shikimate <=> NADPH + H+ + 3-Dehydroshikimate | cytosol_0 | 1.1.1.25, 1.1.1.282 | Carnobacterium_maltaromaticum_S41_bc36__testmultiplegenomes.RAST.CDS.272 or Carnobacterium_maltaromaticum_S41_bc36__testmultiplegenomes.RAST.CDS.3237 or Carnobacterium_maltaromaticum_S41_bc36__testmultiplegenomes.RAST.CDS.3236 or Carnobacterium_maltaromaticum_S41_bc36__testmultiplegenomes.RAST.CDS.271 | -
shikimate:NAD+ 3-oxidoreductase | NAD + Shikimate <=> NADH + H+ + 3-Dehydroshikimate | cytosol_0 | 1.1.1.-, 1.1.1.282 | Carnobacterium_maltaromaticum_S41_bc36__testmultiplegenomes.RAST.CDS.272 or Carnobacterium_maltaromaticum_S41_bc36__testmultiplegenomes.RAST.CDS.3237 or Carnobacterium_maltaromaticum_S41_bc36__testmultiplegenomes.RAST.CDS.3236 or Carnobacterium_maltaromaticum_S41_bc36__testmultiplegenomes.RAST.CDS.271 | -
L quinate NAD plus 3 oxidoreductase | NAD + Quinate <=> NADH + H+ + 5-Dehydroquinate | cytosol_0 | 1.1.1.24, 1.1.1.282 | Carnobacterium_maltaromaticum_S41_bc36__testmultiplegenomes.RAST.CDS.271 or Carnobacterium_maltaromaticum_S41_bc36__testmultiplegenomes.RAST.CDS.3236 or Carnobacterium_maltaromaticum_S41_bc36__testmultiplegenomes.RAST.CDS.272 or Carnobacterium_maltaromaticum_S41_bc36__testmultiplegenomes.RAST.CDS.3237 | -
3-Dehydroquinate hydro-lyase | 5-Dehydroquinate => H2O + 3-Dehydroshikimate | cytosol_0 | 4.2.1.10 | Carnobacterium_maltaromaticum_S41_bc36__testmultiplegenomes.RAST.CDS.3234 | -
L-quinate:NADP+ 3-oxidoreductase | NADP + Quinate <=> NADPH + H+ + 5-Dehydroquinate | cytosol_0 | 1.1.1.282 | Carnobacterium_maltaromaticum_S41_bc36__testmultiplegenomes.RAST.CDS.271 or Carnobacterium_maltaromaticum_S41_bc36__testmultiplegenomes.RAST.CDS.272 or Carnobacterium_maltaromaticum_S41_bc36__testmultiplegenomes.RAST.CDS.3237 or Carnobacterium_maltaromaticum_S41_bc36__testmultiplegenomes.RAST.CDS.3236 | -
Phosphoenolpyruvate D erythrose 4 phosphate C 1 carboxyvinyltransferase phosphate hydrolysing 2 carboxy 2 oxoethyl forming | H2O + Phosphoenolpyruvate + D-Erythrose4-phosphate => Phosphate + DAHP | cytosol_0 | 2.5.1.54, 4.1.2.15 | Carnobacterium_maltaromaticum_S41_bc36__testmultiplegenomes.RAST.CDS.273 or Carnobacterium_maltaromaticum_S41_bc36__testmultiplegenomes.RAST.CDS.275 or Carnobacterium_maltaromaticum_S41_bc36__testmultiplegenomes.RAST.CDS.274 | -
2 Dehydro 3 deoxy D arabino heptonate 7 phosphate phosphate lyase cyclyzing | DAHP => Phosphate + 5-Dehydroquinate | cytosol_0 | 4.2.3.4 | Carnobacterium_maltaromaticum_S41_bc36__testmultiplegenomes.RAST.CDS.276 or Carnobacterium_maltaromaticum_S41_bc36__testmultiplegenomes.RAST.CDS.277 | -

Subsystem: Phenylalanine, tyrosine and tryptophan biosynthesis